Model Exported from COBRA Toolbox (emilpaulitz/PCM): glycerolipid metabolism
Organism: an organism or community that the file does not name
5 reactions and 2 genes.

reaction | equation | compartment | EC | gene rule | PMID
R01036: glycerol:NAD+ oxidoreductase | NAD+ + Glycerol → NADH + H+, proton + D-Glyceraldehyde | chloroplast | 1.1.1.21, 1.1.1.72 | - | -
SQD1: UDP-sulfoquinovose synthase | UDP-Glucose + H+, proton + Sulfite → H2O, water + UDP-6-sulfoquinovose | chloroplast | 3.13.1.1 | ATYo_0_4G40450 | -
R01752: D-glyceraldehyde:NAD+ oxidoreductase | H2O, water + NAD+ + D-Glyceraldehyde → NADH + 2 H+, proton + Glycerate | chloroplast | 1.2.1.3 | At4g34240 | -
R00847: ATP:glycerol 3-phosphotransferase | Adenosine 5-triphosphate + Glycerol ⇌ Adenosine 5-diphosphate + H+, proton + sn-Glycerol 3-phosphate | chloroplast | 2.7.1.30 | - | -
R01041: glycerol:NADP+ oxidoreductase | NADP+ + Glycerol → NADPH + H+, proton + D-Glyceraldehyde | chloroplast | 1.1.1.2, 1.1.1.21, 1.1.1.372, 1.1.1.72 | - | -